Cardiolipin Biosynthesis CL(14:1(11Z)/14:1(11Z)/14:1(9Z)/28:0) (PW009357)

Organism: Saccharomyces cerevisiae S288C
Source: YMDB

Proteins
Probable 1-acyl-sn-glycerol-3-phosphate acyltransferase (SLC1, YDL052C, P33333); Glycerol-3-phosphate O-acyltransferase 1 (GPT1, YBL011W, P32784); Glycerol-3-phosphate O-acyltransferase 2 (GPT2, YKR067W, P36148); Lysophospholipid acyltransferase (ALE1, YOR175C, Q08548); CDP-diacylglycerol--glycerol-3-phosphate 3-phosphatidyltransferase (PGS1, YCL004W, P25578); Phosphatidate cytidylyltransferase (CDS1, YBR029C, P38221); Cardiolipin synthase (CRD1, YDL142C, Q07560); Lipase 5 (TGL5, YOR081C, Q12043); Lipase 4 (TGL4, YKR089C, P36165); Phosphatidylglycerophosphatase GEP4, mitochondrial (GEP4, YHR100C, P38812); Taz1p (N1NWI7); Cld1p (N1P9W4); Mitochondrial distribution and morphology protein 35 (MDM35, YKL053C-A, O60200); Mitochondrial distribution and morphology protein 10 (MDM10, YAL010C, P18409); Maintenance of mitochondrial morphology protein 1 (MMM1, YLL006W, P41800); Mitochondrial distribution and morphology protein 34 (MDM34, YGL219C, P53083); Phosphatidate cytidylyltransferase, mitochondrial (TAM41, YGR046W, P53230); Protein UPS1, mitochondrial (UPS1, YLR193C, Q05776); Lysophosphatidic acid:oleoyl-CoA acyltransferase 1 (LOA1, YPR139C, Q06508); Mitochondrial distribution and morphology protein 12 (MDM12, YOL009C, Q92328)

Metabolites
Coenzyme A; Glycerol 3-phosphate; Pyrophosphate; LPA(16:0/0:0); Cytidine triphosphate; Palmityl-CoA; Dihydroxyacetone phosphate; Cytidine monophosphate; NADPH; NADP; hexadec-2-enoyl-CoA; palmitoyl-CoA; hydron; water; phosphate; PA(16:0/16:1(9Z)); CL(14:1(11Z)/14:1(11Z)/14:1(9Z)/28:0); 1-MLCL(0:0/16:0/16:0/16:0); 2-MLCL(16:0/16:0/16:0/0:0); CDP-DG(14:1(11Z)/14:1(11Z)); CDP-DG(14:1(9Z)/28:0); PA(14:1(11Z)/14:1(11Z)); PGP(16:0/16:0); PG(16:0/16:0); Glycerone phosphate

Reactions of these enzymes among the pathway's metabolites
1. PA(14:1(11Z)/14:1(11Z)) + Hydrogen Ion + Cytidine triphosphate => Pyrophosphate + CDP-DG(14:1(11Z)/14:1(11Z)); enzyme: Phosphatidate cytidylyltransferase (CDS1), Phosphatidate cytidylyltransferase, mitochondrial (TAM41)
2. CDP-DG(14:1(11Z)/14:1(11Z)) + Glycerol 3-phosphate => PGP(16:0/16:0) + Hydrogen Ion + Cytidine monophosphate; enzyme: CDP-diacylglycerol--glycerol-3-phosphate 3-phosphatidyltransferase (PGS1)
3. PGP(16:0/16:0) + water => phosphate + PG(16:0/16:0); enzyme: Phosphatidylglycerophosphatase GEP4, mitochondrial (GEP4)
4. PG(16:0/16:0) + CDP-DG(14:1(9Z)/28:0) => Cytidine monophosphate + Hydrogen Ion + CL(14:1(11Z)/14:1(11Z)/14:1(9Z)/28:0); enzyme: Cardiolipin synthase (CRD1)
5. CL(14:1(11Z)/14:1(11Z)/14:1(9Z)/28:0) => 1-MLCL(0:0/16:0/16:0/16:0); enzyme: Cld1p (N1P9W4)
6. 2-MLCL(16:0/16:0/16:0/0:0) => CL(14:1(11Z)/14:1(11Z)/14:1(9Z)/28:0); enzyme: Taz1p (N1NWI7)